Aliivibrio_salmonicida_A_A32_bc76_testmultiplegenomes (TheMEMOLab/SalmonMicrobialGenomeAtlas_SMGA): Sulfur metabolism
Organism: Aliivibrio salmonicida
5 reactions and 8 genes.

1. Sulfate adenyltransferase, EC 2.7.7.4
   ATP + GTP + H2O + sulfate → 5-adenylyl sulfate(2-) + GDP + phosphate + Diphosphate  (cytosol)
   Genes: Aliivibrio_salmonicida_A_A32_bc76__testmultiplegenomes.RAST.CDS.297 and Aliivibrio_salmonicida_A_A32_bc76__testmultiplegenomes.RAST.CDS.296

2. sulfite reductase (NADPH2), EC 1.8.1.2
   3 H2O + Hydrogen sulfide + 3 NADP+ ⇌ 5 H+ + 3 NADPH + Sulfite  (cytosol)
   Genes: Aliivibrio_salmonicida_A_A32_bc76__testmultiplegenomes.RAST.CDS.276 and (Aliivibrio_salmonicida_A_A32_bc76__testmultiplegenomes.RAST.CDS.278 or Aliivibrio_salmonicida_A_A32_bc76__testmultiplegenomes.RAST.CDS.277)

3. Thiosulfate Sulfurtransferase
   hydrogen cyanide + thiosulfate(2-) ⇌ H+ + Sulfite + thiocyanate  (cytosol)
   Genes: Aliivibrio_salmonicida_A_A32_bc76__testmultiplegenomes.RAST.CDS.2707

4. AMP,sulfite:thioredoxin-disulfide oxidoreductase(adenosine-5-phosphosulfate-forming)
   H2O + Phosphoadenosine phosphosulfate + Reduced thioredoxin → AMP + 2 H+ + phosphate + Sulfite + Oxidized thioredoxin  (cytosol)
   Genes: Aliivibrio_salmonicida_A_A32_bc76__testmultiplegenomes.RAST.CDS.279

5. Thioredoxin reductase (EC 1.8.1.9)
   H+ + NADPH + Oxidized thioredoxin ⇌ NADP+ + Reduced thioredoxin  (cytosol)
   Genes: Aliivibrio_salmonicida_A_A32_bc76__testmultiplegenomes.RAST.CDS.1900